A KEGG organism pathway
Organism: Francisella tularensis subsp. tularensis FSC198 (Prokaryotes > Bacteria > other Gammaproteobacteria > Francisella)
Derived from the reference map by orthology, which does not show that the pathway is active here.

[Reaction sequence 1]
1. Acetyl-CoA <=> Acetyl phosphate. Acetyl-CoA + Orthophosphate <=> CoA + Acetyl phosphate (R00230, EC 2.3.1.8). Catalysed by phosphate acetyltransferase: pta (FTF1754).
2. Acetyl phosphate <=> Acetate. ATP + Acetate <=> ADP + Acetyl phosphate (R00315, EC 2.7.2.1). Catalysed by acetate kinase: tdcD (FTF1753).

[Further reactions]
  L-Cysteate => Taurine. L-Cysteate <=> Taurine + CO2 (R01682, EC 4.1.1.15). Catalysed by glutamate decarboxylase: gad (FTF1722c).
  Taurine => 5-L-Glutamyl-taurine. (5-L-Glutamyl)-peptide + Taurine <=> Peptide + 5-L-Glutamyl-taurine (R01687, EC 2.3.2.2). Catalysed by gamma-glutamyltranspeptidase / glutathione hydrolase: ggt (FTF1181c).
  3-Sulfino-L-alanine => Hypotaurine. 3-Sulfino-L-alanine <=> Hypotaurine + CO2 (R02466, EC 4.1.1.15). Catalysed by glutamate decarboxylase: gad.

[Compounds on the reference map, across all species]
Pyruvate; Acetyl-CoA; L-Glutamate; 2-Oxoglutarate; Acetate; L-Alanine; Acetaldehyde; Sulfite; L-Cysteine; Acetyl phosphate; Taurine; L-Cysteate; Hypotaurine; Sulfoacetaldehyde; 3-Sulfino-L-alanine; Cysteamine; Taurocyamine; N-Phosphotaurocyamine; Taurocholate; 2-Hydroxyethanesulfonate; 5-L-Glutamyl-taurine; Aminoacetaldehyde; Sulfoacetate; Sulfoacetyl-CoA

Name of this pathway: Taurine and hypotaurine metabolism - Francisella tularensis subsp. tularensis FSC198
KEGG pathway ftf00430
Class: Metabolism > Metabolism of other amino acids

[Modules complete in this genome]
  Phosphate acetyltransferase-acetate kinase pathway, acetyl-CoA => acetate (M00579)

[Related pathways]
  Cysteine and methionine metabolism; Cyanoamino acid metabolism; Glutathione metabolism; Pyruvate metabolism; Sulfur metabolism
